1316409.3 (emmamglass/PATHGENN): Phenylalanine metabolism
Organism: Streptococcus sp. HSISB1
10 reactions and 19 genes.
The model file names no subsystems; reactions are grouped by the subsystem or pathway that their identifiers have in BiGG, VMH, KEGG or MetaCyc, so a group may be only a fragment of its pathway.
Gene identifiers with a prefix, such as barb:AOA66_0838, appear to be sequence matches in KEGG and can belong to other species.

1. Phenylalanine Transaminase (rxn38254_c), EC 2.6.1.1, 2.6.1.5, 2.6.1.57
   Phenylpyruvate + L-Glutamate <=> L-Phenylalanine + 2-Oxoglutarate  (cytosol)
   Genes: barb:AOA66_0838 or sif:Sinf_0661 or mdv:C5Q96_00430 or hfe:HFELIS_01330 or sif:Sinf_1281 or cku:UL82_00420

2. Caffeoyl-CoA O-methyltransferase (rxn33688_c), EC 2.1.1.104
   Caffeoyl-CoA + S-Adenosyl-L-methionine <=> Feruloyl-CoA + S-Adenosyl-homocysteine + H+  (cytosol)
   Genes: mhd:Marky_1547

3. Acetaldehyde Dehydrogenase (Acetylating) (rxn32711_c), EC 1.2.1.10
   NAD + CoA + Acetaldehyde <=> NADH + Acetyl-CoA + H+  (cytosol)
   Genes: slu:KE3_0170 or sif:Sinf_0222

4. 2-oxopent-4-enoate hydratase (rxn01893_c), EC 4.2.1.80
   Oxopent-4-enoate + H2O <=> 4-Hydroxy-2-oxovalerate  (cytosol)
   Genes: ebw:BWG_0239

5. 2-phenylacetamide amidohydrolase (rxn32389_c), EC 3.5.1.4
   2-Phenylacetamide + H2O + H+ <=> NH3 + PACT  (cytosol)
   Genes: vei:Veis_0353 or lagg:B0E33_10030

6. Phenylacetate-Coa Ligase (rxn30045_c), EC 6.2.1.30
   PACT + ATP + CoA => Phenylacetyl-CoA + PPi + AMP + 2 H+  (cytosol)
   Genes: dov:DSCO28_35770 or dba:Dbac_1405 or dalk:DSCA_28400 or dwd:DSCW_47150

7. trans-Cinnamate,NADH:oxygen oxidoreductase (2,3-hydroxylating) (rxn04598_c), EC 1.14.12.19
   (E)-Cinnamate + NADH + O2 + H+ => cis-3-(3-Carboxyethenyl)-3,5-cyclohexadiene-1,2-diol + NAD  (cytosol)
   Genes: wfu:AXE80_13405

8. 3-phenylpropanoate,NADH:oxygen oxidoreductase (2,3-hydroxylating) (rxn04597_c), EC 1.14.12.19
   Phenylpropanoate + NADH + O2 + H+ => cis-3-(3-carboxyethyl)-3,5-cyclohexadiene-1,2-diol + NAD  (cytosol)
   Genes: wfu:AXE80_13405

9. N-Benzoylglycine amidohydrolase (rxn01037_c), EC 3.5.1.32
   Hippurate + H2O <=> Glycine + Benzoate  (cytosol)
   Genes: eah:FA04_00970

10. 2,3-Dehydroadipyl-Coa Hydratase (rxn37816_c), EC 4.2.1.17
   (3S)-3-Hydroxyadipyl-CoA <=> 5-Carboxy-2-pentenoyl-CoA + H2O  (cytosol)
   Genes: dex:HWD60_13890

Genes: barb:AOA66_0838, sif:Sinf_0661, mdv:C5Q96_00430, hfe:HFELIS_01330, sif:Sinf_1281, cku:UL82_00420, mhd:Marky_1547, dov:DSCO28_35770, dba:Dbac_1405, dalk:DSCA_28400, dwd:DSCW_47150, slu:KE3_0170, sif:Sinf_0222, ebw:BWG_0239, vei:Veis_0353, lagg:B0E33_10030, wfu:AXE80_13405, eah:FA04_00970, dex:HWD60_13890